# Pyruvate metabolism - Streptococcus pneumoniae JJA (serotype 14)
KEGG pathway sjj00620
Organism: Streptococcus pneumoniae JJA (serotype 14) (Prokaryotes > Bacteria > Bacilli > Streptococcus)
Derived from the reference map by orthology, which does not show that the pathway is active here.
Class: Metabolism > Carbohydrate metabolism

## Pyruvate oxidation, pyruvate => acetyl-CoA (module M00307, complete in this genome)
Step 1: Pyruvate + Thiamin diphosphate => 2-(alpha-Hydroxyethyl)thiamine diphosphate. Pyruvate + Thiamin diphosphate <=> 2-(alpha-Hydroxyethyl)thiamine diphosphate + CO2 (R00014, EC 1.2.4.1). Catalysed by pyruvate dehydrogenase E1 component subunit alpha: SPJ_1083; pyruvate dehydrogenase E1 component subunit beta: SPJ_1082.
Step 2: 2-(alpha-Hydroxyethyl)thiamine diphosphate + Enzyme N6-(lipoyl)lysine <=> [Dihydrolipoyllysine-residue acetyltransferase] S-acetyldihydrolipoyllysine + Thiamin diphosphate (R03270, EC 1.2.4.1). Catalysed by pyruvate dehydrogenase E1 component subunit alpha: SPJ_1083; pyruvate dehydrogenase E1 component subunit beta: SPJ_1082.
Step 3: [Dihydrolipoyllysine-residue acetyltransferase] S-acetyldihydrolipoyllysine <=> Acetyl-CoA + Enzyme N6-(dihydrolipoyl)lysine. Acetyl-CoA + Enzyme N6-(dihydrolipoyl)lysine <=> CoA + [Dihydrolipoyllysine-residue acetyltransferase] S-acetyldihydrolipoyllysine (R02569, EC 2.3.1.12). Catalysed by pyruvate dehydrogenase E2 component (dihydrolipoyllysine-residue acetyltransferase): SPJ_1081.
  Alternative to steps 1-3: Pyruvate => Acetyl-CoA. Pyruvate + CoA + NAD+ <=> Acetyl-CoA + CO2 + NADH + H+ (R00209, EC 1.2.1.104). Catalysed by pyruvate dehydrogenase E1 component subunit alpha: SPJ_1083; pyruvate dehydrogenase E1 component subunit beta: SPJ_1082; dihydrolipoyl dehydrogenase: lpdA (SPJ_1080); pyruvate dehydrogenase E2 component (dihydrolipoyllysine-residue acetyltransferase): SPJ_1081.
Step 4: Enzyme N6-(dihydrolipoyl)lysine <=> Enzyme N6-(lipoyl)lysine. Enzyme N6-(dihydrolipoyl)lysine + NAD+ <=> Enzyme N6-(lipoyl)lysine + NADH + H+ (R07618, EC 1.8.1.4). Catalysed by dihydrolipoyl dehydrogenase: lpdA.

## Phosphate acetyltransferase-acetate kinase pathway, acetyl-CoA => acetate (module M00579, complete in this genome)
Step 1: Acetyl-CoA <=> Acetyl phosphate. Acetyl-CoA + Orthophosphate <=> CoA + Acetyl phosphate (R00230, EC 2.3.1.8). Catalysed by phosphate acetyltransferase: pta (SPJ_1037).
Step 2: Acetyl phosphate <=> Acetate. ATP + Acetate <=> ADP + Acetyl phosphate (R00315, EC 2.7.2.1). Catalysed by acetate kinase: ackA (SPJ_2050).

## Further reactions
  Phosphoenolpyruvate => Oxaloacetate. Orthophosphate + Oxaloacetate <=> H2O + Phosphoenolpyruvate + CO2 (R00345, EC 4.1.1.31). Catalysed by phosphoenolpyruvate carboxylase: ppc (SPJ_1006).
  Phosphoenolpyruvate => Pyruvate. ATP + Pyruvate <=> ADP + Phosphoenolpyruvate (R00200, EC 2.7.1.40). Catalysed by pyruvate kinase: pyk (SPJ_0838).
  Pyruvate => Acetyl phosphate. Pyruvate + Orthophosphate + Oxygen <=> Acetyl phosphate + Hydrogen peroxide + CO2 (R00207, EC 1.2.3.3). Catalysed by pyruvate oxidase: spxB (SPJ_0670).
  Acetyl phosphate => Acetate. Acetyl phosphate + H2O <=> Acetate + Orthophosphate (R00317, EC 3.6.1.7). Catalysed by acylphosphatase: SPJ_1967.
  Acetyl-CoA + Formate <=> Pyruvate. Acetyl-CoA + Formate <=> CoA + Pyruvate (R00212, EC 2.3.1.54). Catalysed by formate C-acetyltransferase: pflB (SPJ_0444).
  Acetyl-CoA => Malonyl-CoA. ATP + Acetyl-CoA + HCO3- <=> ADP + Orthophosphate + Malonyl-CoA (R00742, EC 6.4.1.2). Catalysed by acetyl-CoA carboxylase, biotin carboxylase subunit: accC (SPJ_0411); acetyl-CoA carboxylase carboxyl transferase subunit alpha: accA (SPJ_0413); acetyl-CoA carboxylase carboxyl transferase subunit beta: accD (SPJ_0412); acetyl-CoA carboxylase biotin carboxyl carrier protein: accB (SPJ_0409).
  Phosphoenolpyruvate => Pyruvate. Nucleoside triphosphate + Pyruvate <=> NDP + Phosphoenolpyruvate (R02320, EC 2.7.1.40). Catalysed by pyruvate kinase: pyk.
  (S)-Lactate <=> Pyruvate. (S)-Lactate + NAD+ <=> Pyruvate + NADH + H+ (R00703, EC 1.1.1.27). Catalysed by L-lactate dehydrogenase: SPJ_1135.
  Acetaldehyde <=> Acetyl-CoA. Acetaldehyde + CoA + NAD+ <=> Acetyl-CoA + NADH + H+ (R00228, EC 1.2.1.10). Catalysed by acetaldehyde dehydrogenase / alcohol dehydrogenase: SPJ_2031.
  Ethanol <=> Acetaldehyde. Ethanol + NAD+ <=> Acetaldehyde + NADH + H+ (R00754, EC 1.1.1.1). Catalysed by acetaldehyde dehydrogenase / alcohol dehydrogenase: SPJ_2031; alcohol dehydrogenase, propanol-preferring: SPJ_0293.
  (R)-S-Lactoylglutathione => (R)-Lactate. (R)-S-Lactoylglutathione + H2O <=> Glutathione + (R)-Lactate (R01736, EC 3.1.2.6). Catalysed by hydroxyacylglutathione hydrolase: SPJ_1541.
  (R)-S-Lactoylglutathione <=> Methylglyoxal. (R)-S-Lactoylglutathione <=> Glutathione + Methylglyoxal (R02530, EC 4.4.1.5). Catalysed by lactoylglutathione lyase: SPJ_0903.

## Modules complete in this genome
  Phosphate acetyltransferase-acetate kinase pathway, acetyl-CoA => acetate (M00579)
  Pyruvate oxidation, pyruvate => acetyl-CoA (M00307)
